One subsystem of allOutput (diCenzo-GC/S_meliloti_pSymA_swapping), a genome-scale metabolic model of an organism or community that the file does not name: 25 reactions and 26 genes.
The model file names no subsystems; reactions are grouped by the subsystem or pathway that their identifiers have in BiGG, VMH, KEGG or MetaCyc, so a group may be only a fragment of its pathway.

reaction | equation | compartment | EC | gene rule | PMID
L-Alanine:3-oxopropanoate aminotransferase | L-Alanine + 3-Oxo-2-methylpropanoate <=> Pyruvate + 3-Aminoisobutanoate | cytosol | 2.6.1.18 | Annotation_Ak83.CDS.14094 or Annotation_Ak83.CDS.13259 | -
L-Alanine:3-oxopropanoate aminotransferase | L-Alanine + 3-Oxo-2-methylpropanoate <=> Pyruvate + L-3-Amino-isobutyrate | cytosol | 2.6.1.18 | Annotation_Ak83.CDS.14094 or Annotation_Ak83.CDS.13259 | -
2 Methyl 3 oxopropanoyl CoA CoA carbonylmutase | L-methylmalonyl-CoA <=> Succinyl-CoA | cytosol | 5.4.99.2 | Annotation_Ak83.CDS.9764 | -
Propanoyl-CoA:acetyl-CoA C-acyltransferase | Acetyl-CoA + Propionyl-CoA <=> CoA + 2-Methylacetoacetyl-CoA | cytosol | 2.3.1.16, 2.3.1.9 | Annotation_Ak83.CDS.12412 or Annotation_Ak83.CDS.10996 or Annotation_Ak83.CDS.11410 | -
(2S,3S)-3-hydroxy-2-methylbutanoyl-CoA:NAD+ oxidoreductase | NAD + 2-methyl-3-hydroxy-butyryl-CoA <=> NADH + H+ + 2-Methylacetoacetyl-CoA | cytosol | 1.1.1.178, 1.1.1.35 | (Annotation_Ak83.CDS.13039 or Annotation_Ak83.CDS.10995) and Annotation_Ak83.CDS.10995 | -
L-Leucine:2-oxoglutarate aminotransferase | 2-Oxoglutarate + L-Leucine <=> L-Glutamate + 4MOP | cytosol | 2.6.1.42, 2.6.1.6, 2.6.1.67 | Annotation_Ak83.CDS.4296 or Annotation_Ak83.CDS.14359 | -
L-Valine:2-oxoglutarate aminotransferase | 2-Oxoglutarate + L-Valine <=> L-Glutamate + 3-Methyl-2-oxobutanoate | cytosol | 2.6.1.42, 2.6.1.6 | Annotation_Ak83.CDS.4296 or Annotation_Ak83.CDS.14359 | -
L-Isoleucine:2-oxoglutarate aminotransferase | 2-Oxoglutarate + L-Isoleucine <=> L-Glutamate + 3MOP | cytosol | 2.6.1.42 | Annotation_Ak83.CDS.4296 or Annotation_Ak83.CDS.14359 | -
rxn07434 | TPP + H+ + 3MOP => CO2 + 2-Methyl-1-hydroxybutyl-TPP | cytosol | 1.2.4.4 | Annotation_Ak83.CDS.13796 | -
rxn07435 | Lipoamide + 2-Methyl-1-hydroxybutyl-TPP <=> TPP + S-(2-Methylbutanoyl)-dihydrolipoamide-E | cytosol | 1.2.4.4 | Annotation_Ak83.CDS.13796 | -
rxn07430 | TPP + H+ + 3-Methyl-2-oxobutanoate => CO2 + 2-Methyl-1-hydroxypropyl-TPP | cytosol | 1.2.4.4 | Annotation_Ak83.CDS.13796 | -
rxn07431 | Lipoamide + 2-Methyl-1-hydroxypropyl-TPP <=> TPP + S-(2-Methylpropionyl)-dihydrolipoamide | cytosol | 1.2.4.4 | Annotation_Ak83.CDS.13796 | -
rxn07432 | TPP + H+ + 4MOP => CO2 + 3-Methyl-1-hydroxybutyl-TPP | cytosol | 1.2.4.4 | Annotation_Ak83.CDS.13796 | -
rxn07433 | Lipoamide + 3-Methyl-1-hydroxybutyl-TPP <=> TPP + S-(3-Methylbutanoyl)-dihydrolipoamide-E | cytosol | 1.2.4.4 | Annotation_Ak83.CDS.13796 | -
3-methylbutanoyl-CoA:enzyme N6-(dihydrolipoyl)lysine | Dihydrolipoamide + Isovaleryl-CoA <=> CoA + S-(3-Methylbutanoyl)-dihydrolipoamide-E | cytosol | 2.3.1.168 | Annotation_Ak83.CDS.13798 or Annotation_Ak83.CDS.9630 | -
2-methylpropanoyl-CoA:enzyme N6-(dihydrolipoyl)lysine | Dihydrolipoamide + Isobutyryl-CoA <=> CoA + S-(2-Methylpropionyl)-dihydrolipoamide | cytosol | 2.3.1.168 | Annotation_Ak83.CDS.13798 or Annotation_Ak83.CDS.9630 | -
(S)-2-methylbutanoyl-CoA:enzyme N6-(dihydrolipoyl)lysine | Dihydrolipoamide + 2-Methylbutyryl-CoA <=> CoA + S-(2-Methylbutanoyl)-dihydrolipoamide-E | cytosol | 2.3.1.168 | Annotation_Ak83.CDS.13798 or Annotation_Ak83.CDS.9630 | -
Propanoyl-CoA:carbon-dioxide ligase (ADP-forming) | ATP + H2CO3 + Propionyl-CoA => H+ + Phosphate + ADP + D-methylmalonyl-CoA | cytosol | 6.4.1.3 | Annotation_Ak83.CDS.9766 and Annotation_Ak83.CDS.9765 | -
2 Methyl 3 oxopropanoyl CoA 2 epimerase | L-methylmalonyl-CoA <=> D-methylmalonyl-CoA | cytosol | 5.1.99.1 | Annotation_Ak83.CDS.11896 | -
(S)-3-Hydroxy-3-methylglutaryl-CoA hydro-lyase | HMG-CoA <=> H2O + 3-Methylglutaconyl-CoA | cytosol | 4.2.1.18 | Annotation_Ak83.CDS.10475 | -
3-Methylcrotonoyl-CoA:carbon-dioxide ligase (ADP-forming) | ATP + H2CO3 + Dimethylacryloyl-CoA <=> H+ + Phosphate + ADP + 3-Methylglutaconyl-CoA | cytosol | 6.4.1.4 | Annotation_Ak83.CDS.10477 and Annotation_Ak83.CDS.10479 | -
3-Methylbutanoyl-CoA:(acceptor) 2,3-oxidoreductase | FAD + Isovaleryl-CoA => FADH2 + Dimethylacryloyl-CoA | cytosol | 1.3.8.4, 1.3.99.10, 1.3.99.3 | Annotation_Ak83.CDS.10480 | -
(2S,3S)-3-Hydroxy-2-methylbutanoyl-CoA hydro-liase | 2-methyl-3-hydroxy-butyryl-CoA <=> H2O + Tiglyl-CoA | cytosol | 4.2.1.17 | Annotation_Ak83.CDS.9769 or ((Annotation_Ak83.CDS.9023)) | -
(S)-3-Hydroxyisobutyryl-CoA hydro-lyase | H2O + Methacrylyl-CoA <=> (S)-3-Hydroxyisobutyryl-CoA | cytosol | 4.2.1.17 | (Annotation_Ak83.CDS.9671 or Annotation_Ak83.CDS.11860 or Annotation_Ak83.CDS.13070 or Annotation_Ak83.CDS.11400) or ((Annotation_Ak83.CDS.9023)) | -
(S)-3-Hydroxyisobutyryl-CoA hydrolase | H2O + (S)-3-Hydroxyisobutyryl-CoA => CoA + H+ + 3-Hydroxyisobutyrate | cytosol | 3.1.2.4 | Annotation_Ak83.CDS.9769 | -

Subsystem: Valine, leucine and isoleucine degradation